Cardiolipin Biosynthesis CL(18:0/20:4(5Z,8Z,11Z,14Z)/18:1(11Z)/18:1(11Z)) (SMP0078450, PW079466)

Organism: Bos taurus
Category: Metabolic

Description
Cardiolipin (CL) is an important component of the inner mitochondrial membrane where it constitutes about 20% of the total lipid composition. It is essential for the optimal function of numerous enzymes that are involved in mitochondrial energy metabolism. (Wikipedia) Cardiolipin biosynthesis occurs mainly in the mitochondria, but there also exists an alternative synthesis route for CDP-diacylglycerol that takes place in the endoplasmic reticulum. This second route may supplement this pathway. All membrane-localized enzymes are coloured dark green in the image. First, dihydroxyacetone phosphate (or glycerone phosphate) from glycolysis is used by the cytosolic enzyme glycerol-3-phosphate dehydrogenase [NAD(+)] to synthesize sn-glycerol 3-phosphate. Second, the mitochondrial outer membrane enzyme glycerol-3-phosphate acyltransferase esterifies an acyl-group to the sn-1 position of sn-glycerol 3-phosphate to form 1-acyl-sn-glycerol 3-phosphate (lysophosphatidic acid or LPA). Third, the enzyme 1-acyl-sn-glycerol-3-phosphate acyltransferase converts LPA into phosphatidic acid (PA or 1,2-diacyl-sn-glycerol 3-phosphate) by esterifying an acyl-group to the sn-2 position of the glycerol backbone. PA is then transferred to the inner mitochondrial membrane to continue cardiolipin synthesis. Fourth, magnesium-dependent phosphatidate cytidylyltransferase catalyzes the conversion of PA into CDP-diacylglycerol. Fifth, CDP-diacylglycerol--glycerol-3-phosphate 3-phosphatidyltransferase synthesizes phosphatidylglycerophosphate (PGP). Sixth, phosphatidylglycerophosphatase and protein-tyrosine phosphatase dephosphorylates PGP to form phosphatidylglycerol (PG). Last, cardiolipin synthase catalyzes the synthesis of cardiolipin by transferring a phosphatidyl group from a second CDP-diacylglycerol to PG. It requires a divalent metal cation cofactor.

Steps
1. NADH + Dihydroxyacetone phosphate + Hydrogen Ion => NAD + Glycerol 3-phosphate; catalyst: Glycerol-3-phosphate dehydrogenase [NAD(+)], cytoplasmic (GPD1)
2. Stearoyl-CoA + Glycerol 3-phosphate => Coenzyme A + LPA(18:0/0:0); catalyst: Dihydroxyacetone phosphate acyltransferase (GNPAT)
3. LPA(18:0/0:0) + Arachidonyl-CoA => Coenzyme A + PA(18:0/20:4(5Z,8Z,11Z,14Z)); catalyst: 1-acyl-sn-glycerol-3-phosphate acyltransferase delta (AGPAT4)
4. Transport: PA(18:0/20:4(5Z,8Z,11Z,14Z)) [Mitochondrial Outer Membrane] => PA(18:0/20:4(5Z,8Z,11Z,14Z)) [Mitochondrial Inner Membrane]
5. Cytidine triphosphate + PA(18:0/20:4(5Z,8Z,11Z,14Z)) => CDP-DG(18:0/20:4(5Z,8Z,11Z,14Z)) + Pyrophosphate; catalyst: Phosphatidate cytidylyltransferase 2 (CDS2); EC 2.7.7.41
6. CDP-DG(18:0/20:4(5Z,8Z,11Z,14Z)) + Glycerol 3-phosphate => PGP(18:0/20:4(5Z,8Z,11Z,14Z)) + Cytidine monophosphate; catalyst: CDP-diacylglycerol--glycerol-3-phosphate 3-phosphatidyltransferase, mitochondrial (PGS1); EC 2.7.8.5
7. PGP(18:0/20:4(5Z,8Z,11Z,14Z)) + Water => PG(18:0/20:4(5Z,8Z,11Z,14Z)) + Phosphate; catalyst: Protein tyrosine phosphatase, mitochondrial 1 (PTPMT1)
8. PG(18:0/20:4(5Z,8Z,11Z,14Z)) + CDP-DG(18:1(11Z)/18:1(11Z)) => Cytidine monophosphate + CL(18:0/20:4(5Z,8Z,11Z,14Z)/18:1(11Z)/18:1(11Z)); catalyst: CRLS1 protein (CRLS1)

Linked pathways
Glycolysis via Dihydroxyacetone phosphate

Proteins
Glycerol-3-phosphate dehydrogenase [NAD(+)], cytoplasmic (GPD1, Q5EA88); Phosphatidate cytidylyltransferase 2 (CDS2, A0JNC1); Dihydroxyacetone phosphate acyltransferase (GNPAT, A4IF87); CDP-diacylglycerol--glycerol-3-phosphate 3-phosphatidyltransferase, mitochondrial (PGS1, Q2KJ28); CRLS1 protein (CRLS1, A5PJS7); Protein tyrosine phosphatase, mitochondrial 1 (PTPMT1, Q2NKZ7); 1-acyl-sn-glycerol-3-phosphate acyltransferase delta (AGPAT4, Q5E9R2)

Metabolites
Arachidonyl-CoA; CDP-DG(18:0/20:4(5Z,8Z,11Z,14Z)); CDP-DG(18:1(11Z)/18:1(11Z)); CL(18:0/20:4(5Z,8Z,11Z,14Z)/18:1(11Z)/18:1(11Z)); Coenzyme A; Cytidine monophosphate; Cytidine triphosphate; Dihydroxyacetone phosphate; Glycerol 3-phosphate; Hydrogen Ion; LPA(18:0/0:0); NAD; NADH; PA(18:0/20:4(5Z,8Z,11Z,14Z)); PG(18:0/20:4(5Z,8Z,11Z,14Z)); PGP(18:0/20:4(5Z,8Z,11Z,14Z)); Phosphate; Pyrophosphate; Stearoyl-CoA; Water